AUG25_reduced_model_CF_ZeLa_P4_Bio148 (LewisLabUCSD/iCHO3K), a genome-scale metabolic model of an organism or community that the file does not name: subsystems with one or two reactions

METHIONINE METABOLISM
1. GAUGE-R00648
   H+ + h2o + o2 + l-methionine ⇌ ammonium + hydrogen peroxide + 4-methylthio-2-oxobutanoate  (cytosol)
   Genes: LOC100753207 or Znf692 or Il4i1

PENTOSE AND GLUCURONATE INTERCONVERSIONS
1. ribitol 5-phosphate dehydrogenase
   H+ + NADH + d-ribulose 5-phosphate(2-) ⇌ NAD+ + d-ribitol 5-phosphate  (cytosol)
2. xylitol reductase, EC 1.1.1.21, 1.1.1.307
   NADP+ + xylitol c5h12o5 → H+ + NADPH + aldehydo-d-xylose  (cytosol)
   Genes: Akr1b1 or Akr1b8

GLYCAN AND GLYCOSAMINOGLYCAN METABOLISM
1. Hyaluronidase
   4 h2o + hyaluronan → 2 n-acetyl-d-glucosamine + 2 d-glucuronate  (lysosome)
   Genes: Hyal4 or Hyal3 or Hyal2 or Hyal1
2. Hyaluronidase, extracellular
   4 h2o + hyaluronan → 2 n-acetyl-d-glucosamine + 2 d-glucuronate  (extracellular space)
   Genes: Hyal4 or Hyal3 or Hyal2 or Hyal1

THIAMINE METABOLISM
1. thiamine-triphosphatase, EC 3.6.1.28
   h2o + thiamin triphosphate c12h16n4o10p3s → H+ + phosphate + thiamine diphosphate  (cytosol)
   Genes: Thtpa
2. thiamine-diphosphate kinase, EC 2.7.4.15, 2.7.6.2
   atp c10h12n5o13p3 + thiamine diphosphate → adp c10h12n5o10p2 + thiamin triphosphate c12h16n4o10p3s  (cytosol)

ASCORBATE AND ALDARATE METABOLISM
1. dehydroascorbate reductase
   NADPH + dehydroascorbate → NADP+ + l-ascorbate  (cytosol)
   Genes: Glrx or Glrx2 or Gsto1
2. Glutathione dehydrogenase (dehydroascorbate reductase), EC 1.8.5.1
   2 reduced glutathione + dehydroascorbate → oxidized glutathione + l-ascorbate  (cytosol)
   Genes: Gsto1

ANDROGEN AND ESTROGEN SYNTHESIS AND METABOLISM
1. GapFill-R04681
   NAD+ + estriol c ⇌ H+ + NADH + 16alpha-hydroxyestrone  (cytosol)
   Genes: Hsd17b1 or Hsd17b12 or Hsd17b2 or LOC100762147 or Hsd17b8 or Hsd17b7
2. RE2235, EC 1.14.13.-, 1.14.14.1
   H+ + o2 + NADPH + estrone cytosol → h2o + NADP+ + 16alpha-hydroxyestrone  (cytosol)
   Genes: LOC100751269

AMINO ACID DERIVATIVE
1. N-(omega)-Hydroxyarginine,NADPH:oxygen oxidoreductase (nitric-oxide-forming)
   o2 + 2 n-(omega)-hydroxyarginine ⇌ 2 l-citrulline + 2 nitric oxide  (cytosol)
   Genes: LOC100752211 or LOC103158988 or LOC100773531

CYSTEINE METABOLISM
1. 3-mercaptopyruvate sulfurtransferase
   H+ + sulfite + mercaptopyruvate → pyruvate + hydroxidodioxidosulfidosulfate(1-)  (cytosol)
   Genes: Mpst

SELENOAMINO ACID METABOLISM
1. GapFill-R03599
   ferrocytochrome c [mitochondrion] + selenocysteine [cytosol] ⇌ l-alanine [cytosol] + ferricytochrome c [mitochondrion] + selenide [cytosol]
2. selenocysteine lyase
   pyridoxine 5'-phosphate + selenocysteine → H+ + l-alanine + pyridoxal 5'-phosphate + selenide  (cytosol)
   Genes: Scly

PROTEIN DEGRADATION
1. Protein Degradation
   349 atp c10h12n5o13p3 + 349 h2o + apotransferin → 27 l-argininium(1+) + 45 l-aspartate(1-) + 34 l-asparagine + 17 l-glutamine + 42 l-glutamate(1-) + 61 l-alanine + 349 phosphate + 32 l-proline + 10 l-methionine + 19 l-histidine + 349 adp c10h12n5o10p2 + 41 l-serine + 52 glycine + 30 l-threonine + 40 l-cysteine + 15 l-isoleucine + 65 l-leucine + 58 l-lysinium(1+) + 28 l-phenylalanine + 8 l-tryptophan + 26 l-tyrosine + 48 l-valine  (cytosol)
2. Protein Degradation
   43 h2o + 43 atp c10h12n5o13p3 + mitoapo-acp → 3 l-alanine + 3 glycine + l-asparagine + 13 l-aspartate(1-) + 9 l-glutamate(1-) + l-argininium(1+) + 5 l-proline + 43 adp c10h12n5o10p2 + 43 phosphate + 3 l-glutamine + 3 l-serine + l-threonine + l-cysteine + 5 l-methionine + 3 l-phenylalanine + 4 l-tyrosine + 8 l-isoleucine + 10 l-leucine + 7 l-lysinium(1+) + 6 l-valine + l-histidine  (mitochondrion)

FATTY ACID OXIDATION
1. Beta oxidation of long chain fatty acid (odd chain)
   h2o + CoA + NAD+ + FAD + pentadecanoyl coenzyme a → acetyl-coa + H+ + NADH + FADH2 + c13:0 fatty acyl-coa  (mitochondrion)
   Genes: Acadvl and Hadha and Hadhb